One subsystem of AGORA2 Streptococcus pneumoniae CDC0288 04, a genome-scale metabolic model of Streptococcus pneumoniae CDC0288 04, version 2.01: 14 reactions and 17 genes.

1. acetaldehyde dehydrogenase (acetylating), EC 1.2.1.10
   Acetaldehyde + CoA + NAD+ <-> Acetyl-CoA + H+ + NADH  (cytosol)
   Genes: SP28804_RS12765

2. Acetyl-CoA:carbon-dioxide ligase (ADP-forming), EC 6.4.1.2
   Acetyl-CoA + Carboxybiotin-carboxyl-carrier protein -> Holocarboxylase (biotin covalent bound to Lys residue of apoC) + Malonyl-CoA  (cytosol)
   Genes: SP28804_RS04775 and SP28804_RS04770

3. phosphotransacetylase, EC 2.3.1.8
   Acetyl-CoA + phosphate <-> Acetyl phosphate + CoA  (cytosol)
   Genes: SP28804_RS10795

4. acetate kinase, EC 2.7.2.1
   Acetate + ATP <-> Acetyl phosphate + ADP  (cytosol)
   Genes: SP28804_RS12845

5. alcohol dehydrogenase (glycerol), EC 1.1.1.1
   D-Glyceraldehyde + H+ + NADH <-> Glycerol + NAD+  (cytosol)
   Genes: SP28804_RS12765 or SP28804_RS10110 or SP28804_RS05290

6. Lactaldehyde Dehydrogenase, EC 1.2.1.22
   H2O + (S)-lactaldehyde + NAD+ -> 2 H+ + L-lactate + NADH  (cytosol)
   Genes: SP28804_RS09325

7. L-Lactate dehydrogenase, irreversible
   2 Ferricytochrome c + L-lactate -> 2 Ferrocytochrome C + 2 H+ + Pyruvate  (cytosol)
   Genes: SP28804_RS06890

8. pyruvate formate lyase, EC 2.3.1.54
   CoA + Pyruvate -> Acetyl-CoA + Formate  (cytosol)
   Genes: (SP28804_RS04625 or SP28804_RS11775) or (SP28804_RS11745 or SP28804_RS11075)

9. pyruvate oxidase, EC 1.2.3.3
   H+ + O2 + phosphate + Pyruvate -> Acetyl phosphate + CO2 + Hydrogen peroxide  (cytosol)
   Genes: SP28804_RS05445

10. L-Lactate dehydrogenase (ubiquinone), EC 1.1.2.3
   L-lactate + Ubiquinone-8 -> Pyruvate + Ubiquinol-8  (cytosol)
   Genes: SP28804_RS06890

11. L-Lactate dehydrogenase (menaquinone), EC 1.1.2.3
   L-lactate + Menaquinone 8 -> Menaquinol 8 + Pyruvate  (cytosol)
   Genes: SP28804_RS06890

12. phosphoenolpyruvate carboxylase, reversible, EC 4.1.1.31
   H+ + Oxaloacetate + phosphate <-> CO2 + H2O + Phosphoenolpyruvate  (cytosol)
   Genes: SP28804_RS10655

13. Hydroxyacylglutathione Hydrolase, EC 3.1.2.6
   H2O + (R)-S-lactoylglutathionate(1-) -> Reduced glutathione + H+ + D-lactate  (cytosol)
   Genes: SP28804_RS08370

14. Lactoylglutathione Lyase, EC 4.4.1.5
   Reduced glutathione + methylglyoxal -> (R)-S-lactoylglutathionate(1-)  (cytosol)
   Genes: SP28804_RS06500

Subsystem: Pyruvate metabolism